Path2Models BMID000000140826: Methane metabolism
Organism: Halothiobacillus neapolitanus (strain ATCC 23641 / c2)
22 reactions and 34 genes.
The model assigns no subsystems; reactions are grouped by the KEGG pathway of their KEGG reaction, so a group may be only a fragment of its pathway. Arrows are two-way because the pipeline did not curate directions.

1. D-fructose-1,6-bisphosphate D-glyceraldehyde-3-phosphate-lyase (glycerone-phosphate-forming) (MNXR2184_i), EC 4.1.2.13
   D-fructofuranose 1,6-bisphosphate(4-) ⇌ D-glyceraldehyde 3-phosphate + glycerone phosphate  (intracellular)
   Genes: Hneap_0405 or MetaCyc_GIVV_414_MONOMER
   KEGG R01068, R01070

2. ATP:D-fructose-6-phosphate 1-phosphotransferase (MNXR39694_i), EC 2.7.1.11
   H(+) + D-fructofuranose 1,6-bisphosphate(4-) + ADP ⇌ ATP + beta-D-fructofuranose 6-phosphate(2-)  (intracellular)
   Genes: Hneap_1858 or Hneap_1859 or MetaCyc_GIVV_1904_MONOMER
   KEGG R00756, R04779

3. D-Fructose-1,6-bisphosphate 1-phosphohydrolase (MNXR39683_i), EC 3.1.3.11
   H2O + D-fructofuranose 1,6-bisphosphate(4-) ⇌ beta-D-fructofuranose 6-phosphate(2-) + phosphate  (intracellular)
   Genes: Hneap_1859 or Hneap_1858 or MetaCyc_GIVV_1905_MONOMER
   KEGG R00762, R04780

4. 3-Phosphoserine:2-oxoglutarate aminotransferase (MNXR32268_i), EC 2.6.1.52
   2-oxoglutarate + O-phospho-L-serine ⇌ 3-phospho-hydroxypyruvate + L-glutamate  (intracellular)
   Genes: Hneap_1338 or Hneap_1946 or MetaCyc_GIVV_1382_MONOMER or MetaCyc_GIVV_1992_MONOMER
   KEGG R04173

5. 3-Phospho-D-glycerate:NAD+ 2-oxidoreductase (MNXR4184_i), EC 1.1.1.95
   H(+) + NADH(2-) + 3-phospho-hydroxypyruvate ⇌ 3-phospho-D-glycerate + NAD(+)  (intracellular)
   Genes: Hneap_1337 or MetaCyc_GIVV_1381_MONOMER
   KEGG R01513

6. 2-Phospho-D-glycerate 2,3-phosphomutase (MNXR4195_i), EC 5.4.2.1, 5.4.2.4
   3-phospho-D-glycerate ⇌ 2-phospho-D-glycerate  (intracellular)
   Genes: Hneap_0120 or Hneap_1696 or MetaCyc_GIVV_1742_MONOMER or MetaCyc_GIVV_121_MONOMER
   KEGG R01518

7. 2-phospho-D-glycerate hydro-lyase (phosphoenolpyruvate-forming) (MNXR1898_i), EC 4.2.1.11
   H2O + phosphoenolpyruvate ⇌ 2-phospho-D-glycerate  (intracellular)
   Genes: Hneap_0664 or Hneap_0970 or MetaCyc_GIVV_688_MONOMER or MetaCyc_GIVV_1000_MONOMER
   KEGG R00658

8. methanol:NAD+ oxidoreductase (MNXR640_i), EC 1.1.1.244
   H(+) + NADH(2-) + formaldehyde ⇌ methanol + NAD(+)  (intracellular)
   Genes: Hneap_2177
   KEGG R00605

9. Methanol:oxygen oxidereductase (MNXR10335_i), EC 1.1.3.13
   hydrogen peroxide + formaldehyde ⇌ methanol + dioxygen  (intracellular)
   Genes: Hneap_2177
   KEGG R00608

10. methanol:ferricytochrome-c oxidoreductase (MNXR14745_i), EC 1.1.2.7
   2 H(+) + 2 ferrocytochrome c + formaldehyde ⇌ methanol + 2 ferricytochrome c  (intracellular)
   Genes: Hneap_2177
   KEGG R01146

11. (S)-malate:NAD+ oxidoreductase (MNXR3464_i), EC 1.1.1.299, 1.1.1.37, 1.1.1.38
   H(+) + NADH(2-) + oxaloacetate ⇌ NAD(+) + (S)-malate  (intracellular)
   KEGG R00342

12. phosphate:oxaloacetate carboxy-lyase (adding phosphate;phosphoenolpyruvate-forming) (MNXR4381_i), EC 4.1.1.31
   H(+) + oxaloacetate + phosphate ⇌ CO(2) + H2O + phosphoenolpyruvate  (intracellular)
   Genes: Hneap_0998
   KEGG R00345

13. pyruvate:ferredoxin 2-oxidoreductase (CoA-acetylating) (MNXR56605_i), EC 1.2.7.-, 1.2.7.1
   H(+) + CO(2) + reduced ferredoxin + acetyl-CoA(4-) ⇌ CoA + oxidized ferredoxin + pyruvate  (intracellular)
   Genes: Hneap_1552 or Hneap_1553 or Hneap_1554
   KEGG R01196

14. ATP:pyruvate,water phosphotransferase (MNXR4414_i), EC 2.7.9.2
   H2O + pyruvate + ATP ⇌ 2 H(+) + AMP + phosphoenolpyruvate + phosphate  (intracellular)
   Genes: Hneap_1363 or Hneap_0406 or MetaCyc_GIVV_1407_MONOMER
   KEGG R00199

15. acetyl-CoA:phosphate acetyltransferase (MNXR4502_i), EC 2.3.1.8
   CoA + acetyl phosphate(2-) ⇌ acetyl-CoA(4-) + phosphate  (intracellular)
   Genes: MetaCyc_GIVV_977_MONOMER
   KEGG R00230

16. Acetate:CoA ligase (AMP-forming) (MNXR453_i), EC 6.2.1.1
   diphosphate(3-) + AMP + acetyl-CoA(4-) ⇌ CoA + acetate + ATP  (intracellular)
   Genes: Hneap_2041 or MetaCyc_GIVV_2088_MONOMER
   KEGG R00235

17. ATP:acetate phosphotransferase (MNXR390_i), EC 2.7.2.1, 2.7.2.15
   acetyl phosphate(2-) + ADP ⇌ acetate + ATP  (intracellular)
   Genes: MetaCyc_GIVV_1975_MONOMER
   KEGG R00315

18. S-(hydroxymethyl)glutathione synthase (MNXR2064_i), EC 4.4.1.22
   formaldehyde + glutathione ⇌ S-(hydroxymethyl)glutathione(1-)  (intracellular)
   KEGG R06982

19. O-phospho-L-serine phosphohydrolase (MNXR4486_i), EC 3.1.3.2, 3.1.3.26, 3.1.3.3, 3.1.3.8
   H2O + O-phospho-L-serine ⇌ L-serine + phosphate  (intracellular)
   KEGG R00582

20. 5,10-Methylenetetrahydrofolate:glycine hydroxymethyltransferase (MNXR2619_i), EC 2.1.2.1
   (6R)-5,10-methylenetetrahydrofolate + H2O + glycine ⇌ L-serine + (6S)-5,6,7,8-tetrahydrofolate  (intracellular)
   Genes: Hneap_1871 or MetaCyc_GIVV_1917_MONOMER
   KEGG R00945

21. 5,10-methylenetetrahydromethanopterin:glycine hydroxymethyltransferase (MNXR18595_i), EC 2.1.2.-, 2.1.2.1
   H2O + glycine + 5,10-methylenetetrahydromethanopterin(3-) ⇌ L-serine + 5,6,7,8-tetrahydromethanopterin(3-)  (intracellular)
   Genes: Hneap_1871
   KEGG R09099

22. L-Serine:glyoxylate aminotransferase (MNXR5465_i), EC 2.6.1.45
   L-serine + glyoxylate ⇌ glycine + 3-hydroxypyruvate  (intracellular)
   Genes: Hneap_1871
   KEGG R00588

Genes: Hneap_0405, MetaCyc_GIVV_414_MONOMER, Hneap_0664, Hneap_0970, MetaCyc_GIVV_688_MONOMER, MetaCyc_GIVV_1000_MONOMER, Hneap_0120, Hneap_1696, MetaCyc_GIVV_1742_MONOMER, MetaCyc_GIVV_121_MONOMER, Hneap_1858, Hneap_1859, MetaCyc_GIVV_1904_MONOMER, MetaCyc_GIVV_1905_MONOMER, Hneap_2041, MetaCyc_GIVV_2088_MONOMER, Hneap_1337, MetaCyc_GIVV_1381_MONOMER, Hneap_1338, Hneap_1946, MetaCyc_GIVV_1382_MONOMER, MetaCyc_GIVV_1992_MONOMER, Hneap_1871, MetaCyc_GIVV_1917_MONOMER, Hneap_0998, Hneap_1363, Hneap_0406, MetaCyc_GIVV_1407_MONOMER, Hneap_2177, Hneap_1552, Hneap_1553, Hneap_1554, MetaCyc_GIVV_977_MONOMER, MetaCyc_GIVV_1975_MONOMER